Thiamine metabolism in Finegoldia magna ATCC 29328
Subsystem of AGORA2 Finegoldia magna ATCC 29328, a genome-scale metabolic model of Finegoldia magna ATCC 29328, version 2.01. It holds 12 reactions and 14 genes.

1. 4-amino-5-hydroxymethyl-2-methylpyrimidine synthetase (AHMMPS)
   5-amino-1-(5-phospho-D-ribosyl)imidazole + H2O -> 4-Amino-5-hydroxymethyl-2-methylpyrimidine + glycolaldehyde + 0.5 O2 + phosphate  (cytosol)
   Genes: g.927.peg.362

2. hydroxymethylpyrimidine kinase (ATP) (HMPK1), EC 2.7.1.49
   4-Amino-5-hydroxymethyl-2-methylpyrimidine + ATP -> 4-Amino-2-methyl-5-phosphomethylpyrimidine + ADP + H+  (cytosol)
   Genes: 334413.6.peg.403

3. phosphomethylpyrimidine kinase (PMPK), EC 2.7.4.7
   4-Amino-2-methyl-5-phosphomethylpyrimidine + ATP -> 2-Methyl-4-amino-5-hydroxymethylpyrimidine diphosphate + ADP  (cytosol)
   Genes: 334413.6.403_18.peg

4. thiamine-phosphate diphosphorylase (TMPPP), EC 2.5.1.3
   2-Methyl-4-amino-5-hydroxymethylpyrimidine diphosphate + 4-Methyl-5-(2-phosphoethyl)-thiazole + H+ -> Diphosphate + Thiamin monophosphate  (cytosol)
   Genes: 334413.6.peg.404 or 334413.6.peg.583

5. Thiamine-phosphate diphosphorylase (TMPPP_1)
   2-Methyl-4-amino-5-hydroxymethylpyrimidine diphosphate + 4-Methyl-5-[2-(phosphonooxy)ethyl]-1,3-thiazole-2-carboxylate + 2 H+ <-> CO2 + Diphosphate + Thiamin monophosphate  (cytosol)
   Genes: 334413.6.404_5.peg or 334413.6.583_5.peg

6. 4-amino-2-methyl-5-phosphomethylpyrimidine synthetase (AMPMS2)
   5-amino-1-(5-phospho-D-ribosyl)imidazole + H2O + NAD+ -> 4-Amino-2-methyl-5-phosphomethylpyrimidine + 2 Formate + 3 H+ + NADH  (cytosol)
   Genes: 334413.6.peg.1647

7. 4-amino-2-methyl-5-phosphomethylpyrimidine synthetase (AMPMS3)
   5-amino-1-(5-phospho-D-ribosyl)imidazole + S-Adenosyl-L-methionine -> 4-Amino-2-methyl-5-phosphomethylpyrimidine + carbon monoxide + 5-Deoxyadenosine + Formate + 2 H+ + L-methionine  (cytosol)
   Genes: 334413.6.1647_16.peg

8. hydroxyethylthiazole kinase (HETZK), EC 2.7.1.50
   4-Methyl-5-(2-hydroxyethyl)-thiazole + ATP -> 4-Methyl-5-(2-phosphoethyl)-thiazole + ADP + H+  (cytosol)
   Genes: g.927.peg.1678

9. tRNA uracil 4-sulfurtransferase (THII)
   Adenylyl-[ThiS protein] + S-sulfanylcysteine-[IscS protein] + NADPH <-> AMP + HS-[IscS protein] + NADP+ + Thiocarboxy-[ThiS protein]  (cytosol)
   Genes: 334413.6.764_15.peg

10. Thiazole synthase (DXYTST)
   1-deoxy-D-xylulose 5-phosphate + Iminoglycine + Thiocarboxy-[ThiS protein] <-> 2-[(2R,5Z)-2-Carboxy-4-methylthiazol-5(2H)-ylidene]ethyl phosphate + 2 H2O + H+ + [ThiS protein]  (cytosol)
   Genes: 334413.6.259.peg

11. thiazole phosphate synthesis (THZPSN)
   ATP + L-cysteine + 1-deoxy-D-xylulose 5-phosphate + L-tyrosine -> 4-Hydroxy-benzyl alcohol + 4-Methyl-5-(2-phosphoethyl)-thiazole + L-alanine + AMP + CO2 + H2O + H+ + Diphosphate  (cytosol)
   Genes: 334413.6.peg.259

12. Thiamin Pyrophosphokinase (Ec 2.7.6.2) (TMDPK)
   ATP + Thiamin -> AMP + H+ + Thiamine diphosphate  (cytosol)
   Genes: g.927.peg.1572

Genes: g.927.peg.362, 334413.6.peg.1647, 334413.6.1647_16.peg, 334413.6.259.peg, g.927.peg.1678, 334413.6.peg.403, 334413.6.403_18.peg, 334413.6.764_15.peg, 334413.6.peg.259, g.927.peg.1572, 334413.6.peg.404, 334413.6.peg.583, 334413.6.404_5.peg, 334413.6.583_5.peg